Butanoate metabolism in Pseudomonas aeruginosa LESB58
Subsystem of AGORA2 Pseudomonas aeruginosa LESB58, a genome-scale metabolic model of Pseudomonas aeruginosa LESB58, version 2.01. It holds 14 reactions and 27 genes.
Reactions are grouped by the subsystem they have in other AGORA2 strains.

- H+ + trans-Hex-2-enoyl-CoA + NADH <-> Hexanoyl-CoA (n-C6:0CoA) + NAD+ in the cytoplasm. acyl-CoA dehydrogenase (hexanoyl-CoA) (EC 1.3.8.1), encoded by PLES_RS15430 or PLES_RS17120 or PLES_RS19610 or PLES_RS11690 or PLES_RS13370.
- (R)-3-hydroxybutyrate + NAD+ <-> Acetoacetate + H+ + NADH in the cytoplasm. (R)-3-Hydroxybutanoate:NAD+ oxidoreductase (EC 1.1.1.30), encoded by PLES_RS17180 or WP_003113501.1.
- R R 2 3 Butanediol + NAD+ <-> (R)-Acetoin + H+ + NADH in the cytoplasm. R R butanediol dehydrogenase (EC 1.1.1.4), encoded by PLES_RS04000.
- (R)-Acetoin + CoA + NAD+ <-> Acetaldehyde + Acetyl-CoA + H+ + NADH in the cytoplasm. acetoin dehydrogenase complex (EC 2.3.1.190), encoded by unknown gene and PLES_RS04015 and PLES_RS04010 and PLES_RS04005.
- Acetyl-CoA + Butyrate -> Acetate + Butanoyl-CoA in the cytoplasm. Acetyl-CoA:butyrate-CoA transferase (EC 2.8.3.8), no gene assigned.
- crotonoyl-CoA(4-) + H+ + NADH <-> Butanoyl-CoA + NAD+ in the cytoplasm. acyl-CoA dehydrogenase (butanoyl-CoA) (EC 1.3.8.1), encoded by PLES_RS11690 or PLES_RS13370 or PLES_RS17120 or PLES_RS19610 or PLES_RS15430 or PLES_RS14280 or PLES_RS19120 or PLES_RS24765 or PLES_RS13430 or PLES_RS27620.
- Butanoyl-CoA + FAD -> crotonoyl-CoA(4-) + FADH2 in the cytoplasm. acyl-CoA dehydrogenase (butanoyl-CoA), no gene assigned.
- FAD + glutaryl-CoA(5-) + H+ -> crotonoyl-CoA(4-) + CO2 + FADH2 in the cytoplasm. glutaryl-CoA dehydrogenase (EC 1.3.8.6), encoded by WP_003084682.1 or PLES_RS02270.
- Hydroxymethylglutaryl-CoA -> Acetoacetate + Acetyl-CoA in the cytoplasm. Hydroxymethylglutaryl-CoA lyase (EC 4.1.3.4), encoded by WP_003100393.1 or PLES_RS17140.
- Acetoacetyl-CoA + H+ + NADPH -> (S)-3-hydroxybutanoyl-CoA(4-) + NADP+ in the cytoplasm. acetoacetyl-CoA reductase reversible, encoded by PLES_RS29720 or WP_003106031.1 or WP_003106031.1 or PLES_RS29720.
- (S)-3-hydroxybutanoyl-CoA(4-) <-> (R)-3-hydroxybutanoyl-CoA(4-) in the cytoplasm. (S)-3-Hydroxybutanoyl-coa[c] 3-epimerase (EC 5.1.2.3), encoded by PLES_RS18580 or PLES_RS28700 or PLES_RS10620 or PLES_RS28700 or PLES_RS10620 or PLES_RS18580.
- (S,S)-2,3-Butanediol + NAD+ <-> (S)-Acetoin + H+ + NADH in the cytoplasm. (S,S)-Butane-2,3-diol:NAD+ oxidoreductase (EC 1.1.1.76), encoded by PLES_RS04000.
- H2O + NAD+ + Succinic semialdehyde <-> 2 H+ + NADH + Succinate in the cytoplasm. succinate-semialdehyde dehydrogenase (NAD), reversible (EC 1.2.1.16, 1.2.1.24), encoded by PLES_RS28470 or WP_012614481.1.
- H2O + NADP+ + Succinic semialdehyde <-> 2 H+ + NADPH + Succinate in the cytoplasm. succinate-semialdehyde dehydrogenase (NADP), reversible (EC 1.2.1.16), encoded by PLES_RS28470.